# Fructose and mannose metabolism - Helicobacter pylori oki128
KEGG pathway hpyd00051
Organism: Helicobacter pylori oki128 (Prokaryotes > Bacteria > Campylobacterota > Helicobacter)
Genes are placed on KEGG's reference pathway by orthology. The organism may not use every step.
Class: Metabolism > Carbohydrate metabolism

## GDP-L-Fuc biosynthesis, GDP-Man => GDP-L-Fuc (module M01016, complete in this genome)
1) GDP-mannose => GDP-4-dehydro-6-deoxy-D-mannose. GDP-mannose <=> GDP-4-dehydro-6-deoxy-D-mannose + H2O (R00888, EC 4.2.1.47). Catalysed by GDPmannose 4,6-dehydratase: HPOKI128_06170.
2) GDP-4-dehydro-6-deoxy-D-mannose => GDP-L-fucose. GDP-L-fucose + NADP+ <=> GDP-4-dehydro-6-deoxy-D-mannose + NADPH + H+ (R05692, EC 1.1.1.271). Catalysed by GDP-L-fucose synthase: HPOKI128_06175.

## Further reactions
D-Mannose 6-phosphate <=> D-Mannose 1-phosphate (R01818, EC 5.4.2.8). Catalysed by phosphomannomutase / phosphoglucomutase: HPOKI128_07540.
D-Fructose 1,6-bisphosphate => D-Fructose 6-phosphate. D-Fructose 1,6-bisphosphate + H2O <=> D-Fructose 6-phosphate + Orthophosphate (R00762, EC 3.1.3.11). Catalysed by fructose-1,6-bisphosphatase I: HPOKI128_06220.
D-Fructose 1,6-bisphosphate <=> D-Glyceraldehyde 3-phosphate. D-Fructose 1,6-bisphosphate <=> Glycerone phosphate + D-Glyceraldehyde 3-phosphate (R01068, EC 4.1.2.13). Catalysed by fructose-bisphosphate aldolase, class II: HPOKI128_00965.
D-Glyceraldehyde 3-phosphate <=> Glycerone phosphate (R01015, EC 5.3.1.1). Catalysed by triosephosphate isomerase (TIM): HPOKI128_01065.
D-Fructose 1-phosphate <=> Glycerone phosphate + D-Glyceraldehyde (R02568, EC 4.1.2.13). Catalysed by fructose-bisphosphate aldolase, class II: HPOKI128_00965.
L-Fuculose 1-phosphate => (S)-Lactaldehyde + Glycerone phosphate. L-Fuculose 1-phosphate <=> Glycerone phosphate + (S)-Lactaldehyde (R02262, EC 4.1.2.17). Catalysed by L-fuculose-phosphate aldolase: HPOKI128_00645.
D-Allose 6-phosphate <=> D-Allulose 6-phosphate (R09030, EC 5.3.1.6). Catalysed by ribose 5-phosphate isomerase B: HPOKI128_02725.

## Modules complete in this genome
GDP-L-Fuc biosynthesis, GDP-Man => GDP-L-Fuc (M01016)
